Fatty acid activation in an organism or community that the file does not name
Subsystem of P2_E9 (Mvgnu/glyclact), a genome-scale metabolic model of an organism or community that the file does not name. It holds 3 reactions and 1 gene.
The model file names no subsystems; reactions are grouped by the subsystem or pathway that their identifiers have in BiGG, VMH, KEGG or MetaCyc, so a group may be only a fragment of its pathway.

1. Fatty acid  CoA ligase  hexadecanoate (FACOAL160), EC 6.2.1.3
   ATP + CoA + Hexadecanoate (n-C16:0) → AMP + Palmitoyl-CoA (n-C16:0CoA) + Diphosphate  (cytosol)
   Genes: OECLPOMC_02245

2. Fatty acid  CoA ligase  hexadecenoate (FACOAL161)
   ATP + CoA + Hexadecenoate (n-C16:1) → AMP + Hexadecenoyl-CoA (n-C16:1CoA) + Diphosphate  (cytosol)
   Genes: OECLPOMC_02245

3. Fatty acid  CoA ligase  octadecenoate (FACOAL181)
   ATP + CoA + Octadecenoate (n-C18:1) → AMP + Octadecenoyl-CoA (n-C18:1CoA) + Diphosphate  (cytosol)
   Genes: OECLPOMC_02245